# Nucleotide metabolism - Kingella oralis
KEGG pathway koa01232
Organism: Kingella oralis (Prokaryotes > Bacteria > Betaproteobacteria > Kingella)
Projected from a reference pathway through KEGG orthologs, so not all of it need apply to this organism.
Only part of this genome's gene assignments is listed here.
Class: Pathway map

[Guanine ribonucleotide biosynthesis, IMP => GDP,GTP (module M00050, partly present)]
1) IMP => Xanthosine 5'-phosphate. IMP + NAD+ + H2O <=> Xanthosine 5'-phosphate + NADH + H+ (R01130, EC 1.1.1.205). Catalysed by IMP dehydrogenase: guaB (H3L93_12900).
2) Xanthosine 5'-phosphate => GMP. ATP + Xanthosine 5'-phosphate + Ammonia <=> AMP + Diphosphate + GMP (R01230, EC 6.3.5.2). Catalysed by GMP synthase (glutamine-hydrolysing): guaA (H3L93_08680). Alternatively: ATP + Xanthosine 5'-phosphate + L-Glutamine + H2O <=> AMP + Diphosphate + GMP + L-Glutamate (R01231, EC 6.3.5.2). Catalysed by GMP synthase (glutamine-hydrolysing): guaA.
3) GMP <=> GDP. ATP + GMP <=> ADP + GDP (R00332, EC 2.7.4.8). Catalysed by guanylate kinase: gmk (H3L93_06665).
4) GDP <=> GTP. Reaction R00330.

[Deoxyribonucleotide biosynthesis, ADP/GDP/CDP/UDP => dATP/dGTP/dCTP/dUTP (module M00053, partly present)]
1) ADP => dADP. dADP + Thioredoxin disulfide + H2O <=> Thioredoxin + ADP (R02017, EC 1.17.4.1). Catalysed by ribonucleoside-diphosphate reductase alpha chain: nrdA (H3L93_05390); ribonucleoside-diphosphate reductase beta chain: nrdB (H3L93_05715).
2) dADP <=> dATP. Reaction R01137.
3) New starting compound: GDP => dGDP. dGDP + Thioredoxin disulfide + H2O <=> GDP + Thioredoxin (R02019, EC 1.17.4.1). Catalysed by ribonucleoside-diphosphate reductase alpha chain: nrdA; ribonucleoside-diphosphate reductase beta chain: nrdB.
4) dGDP <=> dGTP. Reaction R01857.
5) New starting compound: CDP => dCDP. dCDP + Thioredoxin disulfide + H2O <=> Thioredoxin + CDP (R02024, EC 1.17.4.1). Catalysed by ribonucleoside-diphosphate reductase alpha chain: nrdA; ribonucleoside-diphosphate reductase beta chain: nrdB.
6) dCDP <=> dCTP. Reaction R02326.
7) New starting compound: UDP <=> dUDP. dUDP + Thioredoxin disulfide + H2O <=> Thioredoxin + UDP (R02018, EC 1.17.4.1). Catalysed by ribonucleoside-diphosphate reductase alpha chain: nrdA; ribonucleoside-diphosphate reductase beta chain: nrdB.
8) dUDP <=> dUTP. Reaction R02331.

[Adenine ribonucleotide degradation, AMP => Urate (module M00958, partly present)]
1) AMP => IMP. Reaction R00181.
2) IMP => Inosine. IMP + H2O <=> Inosine + Orthophosphate (R01126, EC 3.1.3.5). Catalysed by 5'/3'-nucleotidase: surE (H3L93_05515).
3) From the substrate of step 1: AMP => Adenosine. AMP + H2O <=> Adenosine + Orthophosphate (R00183, EC 3.1.3.5). Catalysed by 5'/3'-nucleotidase: surE.
4) Adenosine => Inosine. Adenosine + H2O <=> Inosine + Ammonia (R01560, EC 3.5.4.4). Catalysed by purine-nucleoside/S-methyl-5'-thioadenosine phosphorylase / adenosine deaminase: pgeF (H3L93_04680).
5) Inosine <=> Hypoxanthine. Inosine + Orthophosphate <=> Hypoxanthine + alpha-D-Ribose 1-phosphate (R01863, EC 2.4.2.1). Catalysed by purine-nucleoside phosphorylase: deoD (H3L93_03080); purine-nucleoside/S-methyl-5'-thioadenosine phosphorylase / adenosine deaminase: pgeF.
6) Hypoxanthine => Xanthine. Reaction R01768 or R01769.
7) Xanthine => Urate. Reaction R02103 or R02107.

[Adenine ribonucleotide biosynthesis, IMP => ADP,ATP (module M00049, partly present)]
1) IMP => N6-(1,2-Dicarboxyethyl)-AMP. Reaction R01135.
2) N6-(1,2-Dicarboxyethyl)-AMP => AMP. N6-(1,2-Dicarboxyethyl)-AMP <=> Fumarate + AMP (R01083, EC 4.3.2.2). Catalysed by adenylosuccinate lyase: purB (H3L93_03055).
3) AMP <=> ADP. ATP + AMP <=> 2 ADP (R00127, EC 2.7.4.3). Catalysed by adenylate kinase: adk (H3L93_01980).
4) ADP <=> ATP. Reaction R00331.

[Guanine ribonucleotide degradation, GMP => Urate (module M00959, partly present)]
1) GMP => Guanosine. GMP + H2O <=> Guanosine + Orthophosphate (R01227, EC 3.1.3.5). Catalysed by 5'/3'-nucleotidase: surE.
2) Guanosine <=> Guanine. Guanosine + Orthophosphate <=> Guanine + alpha-D-Ribose 1-phosphate (R02147, EC 2.4.2.1). Catalysed by purine-nucleoside phosphorylase: deoD; purine-nucleoside/S-methyl-5'-thioadenosine phosphorylase / adenosine deaminase: pgeF.
3) Guanine => Xanthine. Reaction R01676.
4) Xanthine => Urate. Reaction R02103 or R02107.

[Further reactions]
  dUTP => dUMP. dUTP + H2O <=> dUMP + Diphosphate (R02100, EC 3.6.1.23). Catalysed by dUTP diphosphatase: dut (H3L93_05060).
  dGMP => Deoxyguanosine. dGMP + H2O <=> Deoxyguanosine + Orthophosphate (R01968, EC 3.1.3.5). Catalysed by 5'/3'-nucleotidase: surE.
  Deoxyguanosine <=> Guanine. Deoxyguanosine + Orthophosphate <=> Guanine + 2-Deoxy-D-ribose 1-phosphate (R01969, EC 2.4.2.1). Catalysed by purine-nucleoside phosphorylase: deoD.
  dGMP <=> dGDP. ATP + dGMP <=> ADP + dGDP (R02090, EC 2.7.4.8). Catalysed by guanylate kinase: gmk.
  Uracil => UMP. UMP + Diphosphate <=> Uracil + 5-Phospho-alpha-D-ribose 1-diphosphate (R00966, EC 2.4.2.9). Catalysed by uracil phosphoribosyltransferase: upp (H3L93_04265).
  UMP => Uridine. UMP + H2O <=> Uridine + Orthophosphate (R00963, EC 3.1.3.5). Catalysed by 5'/3'-nucleotidase: surE.
  CMP => Cytidine. CMP + H2O <=> Cytidine + Orthophosphate (R00511, EC 3.1.3.5). Catalysed by 5'/3'-nucleotidase: surE.
  Cytidine => Uridine. Cytidine + H2O <=> Uridine + Ammonia (R01878, EC 3.5.4.5). Catalysed by cytidine deaminase: cdd (H3L93_09165).
  dUMP => Deoxyuridine. dUMP + H2O <=> Deoxyuridine + Orthophosphate (R02102, EC 3.1.3.5). Catalysed by 5'/3'-nucleotidase: surE.
  dCMP => Deoxycytidine. dCMP + H2O <=> Deoxycytidine + Orthophosphate (R01664, EC 3.1.3.5). Catalysed by 5'/3'-nucleotidase: surE.
  Deoxycytidine => Deoxyuridine. Deoxycytidine + H2O <=> Deoxyuridine + Ammonia (R02485, EC 3.5.4.5). Catalysed by cytidine deaminase: cdd.
  dTMP => Thymidine. dTMP + H2O <=> Thymidine + Orthophosphate (R01569, EC 3.1.3.5). Catalysed by 5'/3'-nucleotidase: surE.
  Thymidine <=> Thymine. Thymidine + Orthophosphate <=> Thymine + 2-Deoxy-D-ribose 1-phosphate (R01570, EC 2.4.2.4). Catalysed by thymidine phosphorylase: deoA (H3L93_09145).
  dTTP => dTMP. dTTP + H2O <=> dTMP + Diphosphate (R11323, EC 3.6.1.-). Catalysed by nucleoside triphosphate pyrophosphatase: maf (H3L93_10065).
  Adenosine <=> Adenine. Adenosine + Orthophosphate <=> Adenine + alpha-D-Ribose 1-phosphate (R01561, EC 2.4.2.1). Catalysed by purine-nucleoside phosphorylase: deoD; purine-nucleoside/S-methyl-5'-thioadenosine phosphorylase / adenosine deaminase: pgeF.
  Xanthosine 5'-phosphate => Xanthosine. Xanthosine 5'-phosphate + H2O <=> Xanthosine + Orthophosphate (R02719, EC 3.1.3.5). Catalysed by 5'/3'-nucleotidase: surE.
  Xanthosine <=> Xanthine. Xanthosine + Orthophosphate <=> Xanthine + alpha-D-Ribose 1-phosphate (R02297, EC 2.4.2.1). Catalysed by purine-nucleoside phosphorylase: deoD.
  ATP => dATP. ATP + Formate <=> dATP + CO2 + H2O (R11634, EC 1.1.98.6). Catalysed by ribonucleoside-triphosphate reductase (formate): nrdD (H3L93_04875).
  GTP => dGTP. GTP + Formate <=> dGTP + CO2 + H2O (R11633, EC 1.1.98.6). Catalysed by ribonucleoside-triphosphate reductase (formate): nrdD.
  UTP => UMP. UTP + H2O <=> UMP + Diphosphate (R00662, EC 3.6.1.-). Catalysed by nucleoside triphosphate pyrophosphatase: maf.
  UTP => dUTP. UTP + Formate <=> dUTP + CO2 + H2O (R11635, EC 1.1.98.6). Catalysed by ribonucleoside-triphosphate reductase (formate): nrdD.
  CTP => CMP. CTP + H2O <=> CMP + Diphosphate (R00515, EC 3.6.1.-). Catalysed by nucleoside triphosphate pyrophosphatase: maf.
  CTP => dCTP. CTP + Formate <=> dCTP + CO2 + H2O (R11636, EC 1.1.98.6). Catalysed by ribonucleoside-triphosphate reductase (formate): nrdD.
  XTP => Xanthosine 5'-phosphate. XTP + H2O <=> Xanthosine 5'-phosphate + Diphosphate (R02720, EC 3.6.1.66). Catalysed by XTP/dITP diphosphohydrolase: rdgB (H3L93_04415).
  dITP => 2'-Deoxyinosine 5'-phosphate. dITP + H2O <=> 2'-Deoxyinosine 5'-phosphate + Diphosphate (R03531, EC 3.6.1.66). Catalysed by XTP/dITP diphosphohydrolase: rdgB.
  2'-Deoxyinosine 5'-phosphate => Deoxyinosine. 2'-Deoxyinosine 5'-phosphate + H2O <=> Deoxyinosine + Orthophosphate (R12958, EC 3.1.3.5). Catalysed by 5'/3'-nucleotidase: surE.
  Deoxyinosine <=> Hypoxanthine. Deoxyinosine + Orthophosphate <=> Hypoxanthine + 2-Deoxy-D-ribose 1-phosphate (R02748, EC 2.4.2.1). Catalysed by purine-nucleoside phosphorylase: deoD.
  dAMP <=> dADP. ATP + dAMP <=> ADP + dADP (R01547, EC 2.7.4.3). Catalysed by adenylate kinase: adk.
  dAMP => Deoxyadenosine. dAMP + H2O <=> Deoxyadenosine + Orthophosphate (R02088, EC 3.1.3.5). Catalysed by 5'/3'-nucleotidase: surE.
  Deoxyadenosine <=> Adenine. Deoxyadenosine + Orthophosphate <=> Adenine + 2-Deoxy-D-ribose 1-phosphate (R02557, EC 2.4.2.1). Catalysed by purine-nucleoside phosphorylase: deoD.
